Valine, leucine, and isoleucine metabolism in Homo sapiens
Subsystem of Genome-scale metabolic model for hepatocytes, iHepatocytes2322 (SysBioChalmers/EnzymeConstrained_humanModels), a genome-scale metabolic model of Homo sapiens. It holds 44 reactions and 59 genes.

1. HMR_3747, EC 2.6.1.42
   AKG_C5H6O5 + valine_C5H11NO2 => 3-methyl-2-oxobutyrate_C5H8O3 + glutamate_C5H9NO4  (cytosol)
   Genes: BCAT1

2. HMR_3777, EC 2.6.1.42
   AKG_C5H6O5 + isoleucine_C6H13NO2 => 2-oxo-3-methylvalerate_C6H10O3 + glutamate_C5H9NO4  (cytosol)
   Genes: BCAT1

3. HMR_6923, EC 2.6.1.42, 2.6.1.6
   AKG_C5H6O5 + leucine_C6H13NO2 => 4-methyl-2-oxopentanoate_C6H10O3 + glutamate_C5H9NO4  (cytosol)
   Genes: BCAT1

4. HMR_6924, EC 1.13.11.-
   4-methyl-2-oxopentanoate_C6H10O3 + O2_O2 => beta-hydroxy-beta-methylbutyrate_C5H10O3 + CO2_CO2  (cytosol)
   Genes: ALOXE3

5. HMR_6925, EC 1.1.1.-
   4-methyl-2-oxopentanoate_C6H10O3 + H+_H + NADH_C21H29N7O14P2 <=> alpha-hydroxyisocaproic acid_C6H12O3 + NAD+_C21H28N7O14P2  (cytosol)
   Genes: (HSD17B14) or (HSD3B7) or (HTATIP2) or (ENSG00000112474) or (RDH10) or (MDH1B) or (RDH12) or (CBR4) or (CTBP1) or (RDH13) or (BDH2) or (SDR9C7) or (SDR16C5) or (HSD11B2) or (AKR1C1) or (ADH5) or (AKR1B10) or (HSD17B11) or (AKR1C4) or (HSD17B8) or (RDH14)

6. HMR_4797, EC 1.2.1.3
   2-methyl-3-oxopropanoate_C4H6O3 + H2O_H2O + NAD+_C21H28N7O14P2 => H+_H + methylmalonate_C4H6O4 + NADH_C21H29N7O14P2  (cytosol)
   Genes: (ALDH3A2) or (ALDH2) or (ALDH1B1) or (ALDH9A1) or (ALDH7A1)

7. HMR_3769, EC 1.3.8.4
   3-methylcrotonyl-CoA_C26H42N7O17P3S + ubiquinol_C59H92O4 <=> isovaleryl-CoA_C26H44N7O17P3S + ubiquinone_C59H90O4  (mitochondrion)
   Genes: IVD

8. HMR_3790, EC 1.2.3.1
   2-methyl-3-oxopropanoate_C4H6O3 + H2O_H2O + O2_O2 => H2O2_H2O2 + methylmalonate_C4H6O4  (cytosol)
   Genes: AOX1

9. HMR_3206, EC 2.3.1.16
   2-methylacetoacetyl-CoA_C26H42N7O18P3S + CoA_C21H36N7O16P3S => acetyl-CoA_C23H38N7O17P3S + propanoyl-CoA_C24H40N7O17P3S  (mitochondrion)
   Genes: (HADHB) or (ACAA2)

10. HMR_3208, EC 6.4.1.3
   ATP_C10H16N5O13P3 + H+_H + HCO3-_CHO3 + propanoyl-CoA_C24H40N7O17P3S => ADP_C10H15N5O10P2 + methylmalonyl-CoA_C25H40N7O19P3S + Pi_H3PO4  (mitochondrion)
   Genes: (PCCB) or (PCCA)

11. HMR_6926, EC 6.4.1.4
   2-methylglutaconyl-CoA_C27H42N7O19P3S + ADP_C10H15N5O10P2 + Pi_H3PO4 <=> ATP_C10H16N5O13P3 + H+_H + HCO3-_CHO3 + tiglyl-CoA_C26H42N7O17P3S  (mitochondrion)
   Genes: (MCCC1) or (MCCC2)

12. HMR_3773, EC 6.4.1.4
   3-methylcrotonyl-CoA_C26H42N7O17P3S + ATP_C10H16N5O13P3 + H+_H + HCO3-_CHO3 => 3-methylglutaconyl-CoA_C27H42N7O19P3S + ADP_C10H15N5O10P2 + Pi_H3PO4  (mitochondrion)
   Genes: (MCCC1) or (MCCC2)

13. HMR_3775, EC 4.2.1.18
   3-methylglutaconyl-CoA_C27H42N7O19P3S + H2O_H2O <=> HMG-CoA_C27H44N7O20P3S  (mitochondrion)
   Genes: AUH

14. HMR_3823, EC 1.1.1.178, 1.1.1.35
   (S)-3-hydroxy-2-methylbutyryl-CoA_C26H44N7O18P3S + NAD+_C21H28N7O14P2 <=> 2-methylacetoacetyl-CoA_C26H42N7O18P3S + H+_H + NADH_C21H29N7O14P2  (mitochondrion)
   Genes: (HSD17B10) or (HADH)

15. HMR_3783, EC 1.3.8.1, 1.3.99.12
   2-methylbutyryl-CoA_C26H44N7O17P3S + ubiquinone_C59H90O4 <=> tiglyl-CoA_C26H42N7O17P3S + ubiquinol_C59H92O4  (mitochondrion)
   Genes: (ACADS) or (ACADSB)

16. HMR_3785, EC 4.2.1.17
   H2O_H2O + tiglyl-CoA_C26H42N7O17P3S => (S)-3-hydroxy-2-methylbutyryl-CoA_C26H44N7O18P3S  (mitochondrion)
   Genes: (HADHA) or (ECHS1)

17. HMR_3213, EC 5.1.99.1
   methylmalonyl-CoA_C25H40N7O19P3S => (R)-methylmalonyl-CoA_C25H40N7O19P3S  (mitochondrion)
   Genes: MCEE

18. HMR_3215, EC 5.4.99.2
   (R)-methylmalonyl-CoA_C25H40N7O19P3S => succinyl-CoA_C25H40N7O19P3S  (mitochondrion)
   Genes: MMUT

19. HMR_8787, EC 4.1.1.9
   methylmalonyl-CoA_C25H40N7O19P3S => CO2_CO2 + propanoyl-CoA_C24H40N7O17P3S  (mitochondrion)
   Genes: MLYCD

20. HMR_3211, EC 1.3.8.7
   propanoyl-CoA_C24H40N7O17P3S + ubiquinone_C59H90O4 => acrylyl-CoA_C24H38N7O17P3S + ubiquinol_C59H92O4  (mitochondrion)
   Genes: ACADM

21. HMR_3796, EC 6.2.1.1, 6.2.1.17
   AMP_C10H14N5O7P + propanoyl-CoA_C24H40N7O17P3S <=> CoA_C21H36N7O16P3S + propinol adenylate_C13H18N5O8P  (mitochondrion)
   Genes: (ACSS3) or (ACSS2) or (ACSS1)

22. HMR_3761, EC 1.2.1.18
   2-methyl-3-oxopropanoate_C4H6O3 + CoA_C21H36N7O16P3S + NAD+_C21H28N7O14P2 => (R)-methylmalonyl-CoA_C25H40N7O19P3S + H+_H + NADH_C21H29N7O14P2  (mitochondrion)
   Genes: ALDH6A1

23. HMR_3795, EC 1.2.1.27
   2-methyl-3-oxopropanoate_C4H6O3 + CoA_C21H36N7O16P3S + NAD+_C21H28N7O14P2 => CO2_CO2 + H+_H + NADH_C21H29N7O14P2 + propanoyl-CoA_C24H40N7O17P3S  (mitochondrion)
   Genes: ALDH6A1

24. HMR_6417, EC 2.3.1.168
   CoA_C21H36N7O16P3S + S-(2-methylpropanoyl)-dihydrolipoamide_C12H23NO2S2 <=> dihydrolipoamide_C8H17NOS2 + isobutyryl-CoA_C25H42N7O17P3S  (mitochondrion)
   Genes: DBT

25. HMR_3751, EC 1.3.8.1, 1.3.99.12
   isobutyryl-CoA_C25H42N7O17P3S + ubiquinone_C59H90O4 => methacrylyl-CoA_C25H40N7O17P3S + ubiquinol_C59H92O4  (mitochondrion)
   Genes: (ACADS) or (ACADSB)

26. HMR_3753, EC 4.2.1.17
   H2O_H2O + methacrylyl-CoA_C25H40N7O17P3S => 3-hydroxyisobutyryl-CoA_C25H42N7O18P3S  (mitochondrion)
   Genes: (HADHA) or (ECHS1)

27. HMR_3755, EC 3.1.2.4
   3-hydroxyisobutyryl-CoA_C25H42N7O18P3S + H2O_H2O => 3-hydroxyisobutyrate_C4H8O3 + CoA_C21H36N7O16P3S  (mitochondrion)
   Genes: HIBCH

28. HMR_3757, EC 1.1.1.31, 1.1.1.35
   3-hydroxyisobutyrate_C4H8O3 + NAD+_C21H28N7O14P2 => 2-methyl-3-oxopropanoate_C4H6O3 + H+_H + NADH_C21H29N7O14P2  (mitochondrion)
   Genes: (HSD17B10) or (HIBADH) or (HADH)

29. HMR_8088, EC 2.6.1.22
   2-methyl-3-oxopropanoate_C4H6O3 + glutamate_C5H9NO4 <=> AKG_C5H6O5 + L-3-amino-isobutanoate_C4H9NO2  (mitochondrion)
   Genes: ABAT

30. HMR_3744, EC 2.6.1.42
   AKG_C5H6O5 + valine_C5H11NO2 => 3-methyl-2-oxobutyrate_C5H8O3 + glutamate_C5H9NO4  (mitochondrion)
   Genes: BCAT2

31. HMR_3748, EC 1.2.1.25
   3-methyl-2-oxobutyrate_C5H8O3 + CoA_C21H36N7O16P3S + NAD+_C21H28N7O14P2 => CO2_CO2 + H+_H + isobutyryl-CoA_C25H42N7O17P3S + NADH_C21H29N7O14P2  (mitochondrion)
   Genes: (BCKDHB) or (BCKDHA)

32. HMR_6416, EC 1.2.4.4
   3-methyl-2-oxobutyrate_C5H8O3 + lipoamide_C8H15NOS2 => CO2_CO2 + S-(2-methylpropanoyl)-dihydrolipoamide_C12H23NO2S2  (mitochondrion)
   Genes: (BCKDHB) or (BCKDHA)

33. HMR_3792, EC 2.6.1.22, 2.6.1.40
   2-methyl-3-oxopropanoate_C4H6O3 + glutamate_C5H9NO4 <=> AKG_C5H6O5 + D-3-amino-isobutanoate_C4H9NO2  (mitochondrion)
   Genes: (AGXT2) or (ABAT)

34. HMR_3765, EC 2.6.1.42, 2.6.1.6
   AKG_C5H6O5 + leucine_C6H13NO2 => 4-methyl-2-oxopentanoate_C6H10O3 + glutamate_C5H9NO4  (mitochondrion)
   Genes: BCAT2

35. HMR_6421, EC 1.2.4.4
   4-methyl-2-oxopentanoate_C6H10O3 + lipoamide_C8H15NOS2 => CO2_CO2 + S-(3-methylbutanoyl)-dihydrolipoamide_C13H25NO2S2  (mitochondrion)
   Genes: (BCKDHB) or (BCKDHA)

36. HMR_6422, EC 2.3.1.168
   CoA_C21H36N7O16P3S + S-(3-methylbutanoyl)-dihydrolipoamide_C13H25NO2S2 => dihydrolipoamide_C8H17NOS2 + isovaleryl-CoA_C26H44N7O17P3S  (mitochondrion)
   Genes: DBT

37. HMR_3767, EC 1.2.1.25
   4-methyl-2-oxopentanoate_C6H10O3 + CoA_C21H36N7O16P3S + NAD+_C21H28N7O14P2 => CO2_CO2 + H+_H + isovaleryl-CoA_C26H44N7O17P3S + NADH_C21H29N7O14P2  (mitochondrion)
   Genes: (BCKDHB) or (BCKDHA)

38. HMR_3778, EC 2.6.1.42
   AKG_C5H6O5 + isoleucine_C6H13NO2 => 2-oxo-3-methylvalerate_C6H10O3 + glutamate_C5H9NO4  (mitochondrion)
   Genes: BCAT2

39. HMR_6419, EC 1.2.4.4
   2-oxo-3-methylvalerate_C6H10O3 + lipoamide_C8H15NOS2 => CO2_CO2 + S-(2-methylbutanoyl)-dihydrolipoamide_C13H25NO2S2  (mitochondrion)
   Genes: (BCKDHB) or (BCKDHA)

40. HMR_6420, EC 2.3.1.168
   CoA_C21H36N7O16P3S + S-(2-methylbutanoyl)-dihydrolipoamide_C13H25NO2S2 => 2-methylbutyryl-CoA_C26H44N7O17P3S + dihydrolipoamide_C8H17NOS2  (mitochondrion)
   Genes: DBT

41. HMR_3780, EC 1.2.1.25
   2-oxo-3-methylvalerate_C6H10O3 + CoA_C21H36N7O16P3S + NAD+_C21H28N7O14P2 => 2-methylbutyryl-CoA_C26H44N7O17P3S + CO2_CO2 + H+_H + NADH_C21H29N7O14P2  (mitochondrion)
   Genes: (BCKDHB) or (BCKDHA)

42. HMR_3759, EC 1.2.1.3, 1.2.3.1
   2-methyl-3-oxopropanoate_C4H6O3 + H2O_H2O + NAD+_C21H28N7O14P2 => H+_H + methylmalonate_C4H6O4 + NADH_C21H29N7O14P2  (mitochondrion)
   Genes: (ALDH3A2) or (ALDH2) or (ALDH1B1) or (AOX1) or (ALDH9A1) or (ALDH7A1)

43. HMR_3763, EC 3.1.2.17, 1.2.1.18
   CoA_C21H36N7O16P3S + methylmalonate_C4H6O4 => (R)-methylmalonyl-CoA_C25H40N7O19P3S + H2O_H2O  (mitochondrion)
   Genes: ALDH6A1

44. HMR_6927, EC 6.4.1.4
   2-methylglutaconic acid_C6H8O4 + CoA_C21H36N7O16P3S <=> 2-methylglutaconyl-CoA_C27H42N7O19P3S + H2O_H2O  (mitochondrion)
   Genes: (MCCC1) or (MCCC2)

Genes: HADHB, ACAA2, PCCB, PCCA, ACADM, MCEE, MMUT, BCAT2, BCAT1, HSD17B10, HIBADH, HADH, ALDH6A1, ALDH3A2, ALDH2, ALDH1B1, ALDH9A1, ALDH7A1, DBT, BCKDHB, BCKDHA, ALOXE3, HSD17B14, HSD3B7, HTATIP2, ENSG00000112474, RDH10, MDH1B, RDH12, CBR4, CTBP1, RDH13, BDH2, SDR9C7, SDR16C5, HSD11B2, AKR1C1, ADH5, AKR1B10, HSD17B11, AKR1C4, HSD17B8, RDH14, MCCC1, MCCC2, ABAT, MLYCD, ACADS, ACADSB, HADHA, ECHS1, HIBCH, AOX1, IVD, AUH, AGXT2, ACSS3, ACSS2, ACSS1